One subsystem of AGORA2 Staphylococcus epidermidis VCU128, a genome-scale metabolic model of Staphylococcus epidermidis VCU128, version 2.01: 3 reactions and 7 genes.

1. Superoxide Dismutase, EC 1.15.1.1
   2 H+ + 2 superoxide => Hydrogen peroxide + O2  (cytosol)
   Genes: SEVCU128_RS10455 or SEVCU128_RS10455

2. hydrogen peroxide reductase (thioredoxin), EC 1.11.1.7
   Hydrogen peroxide + Reduced thioredoxin => 2 H2O + Oxidized thioredoxin  (cytosol)
   Genes: SEVCU128_RS02155 or SEVCU128_RS01105 or SEVCU128_RS01125 or SEVCU128_RS03765

3. Hydrogen-Peroxide:Hydrogen-Peroxide Oxidoreductase Ec:1.11.1.6
   2 Hydrogen peroxide => 2 H2O + O2  (cytosol)
   Genes: (WP_002475746.1 or SEVCU128_RS06885) or (SEVCU128_RS06885 or WP_002475746.1)

Genes: SEVCU128_RS10455, SEVCU128_RS02155, SEVCU128_RS01105, SEVCU128_RS01125, SEVCU128_RS03765, WP_002475746.1, SEVCU128_RS06885

Subsystem: ROS detoxification